Pyruvate metabolism in Blautia producta ATCC 27340 = DSM 2950
Subsystem of 1121114.32 (emmamglass/ProbioticsAndWomensHealth), a genome-scale metabolic model of Blautia producta ATCC 27340 = DSM 2950. It holds 15 reactions and 30 genes.
The model file names no subsystems; reactions are grouped by the subsystem or pathway that their identifiers have in BiGG, VMH, KEGG or MetaCyc, so a group may be only a fragment of its pathway.
Gene identifiers with a prefix, such as gah:GAH_01147, appear to be sequence matches in KEGG and can belong to other species.

1. Glyoxalase Ii (rxn33079_c), EC 3.1.2.6
   (R)-S-Lactoylglutathione + H2O ⇌ GSH + D-Lactate + H+  (cytosol)
   Genes: gah:GAH_01147 or thz:CELL2_07645 or ccl:Clocl_2782 or bpro:PMF13cell1_03365 or ciu:G4D55_00770 or vpn:A21D_01442 or haxi:HAALTHF_35130n or cbol:CGC65_25680 or bpro:PMF13cell1_01442

2. (R)-S-Lactoylglutathione methylglyoxal-lyase (isomerizing) (rxn38132_c), EC 4.4.1.5
   (R)-S-Lactoylglutathione ⇌ GSH + 2-Oxopropanal  (cytosol)
   Genes: bpro:PMF13cell1_02428 or bpro:PMF13cell1_05057 or efc:EFAU004_01644

3. Lactate Racemase (rxn01057_c), EC 5.1.2.1
   L-Lactate ⇌ D-Lactate  (cytosol)
   Genes: bpro:PMF13cell1_01339 or mik:FOE78_00135

4. D-Lactate Dehydrogenase (rxn34235_c), EC 1.1.1.28
   NAD + D-Lactate ⇌ NADH + Pyruvate + H+  (cytosol)
   Genes: ebm:SG0102_13240 or bpro:PMF13cell1_04574

5. Pyruvate Formate Lyase (rxn34258_c), EC 2.3.1.54
   Pyruvate + CoA ⇌ Formate + Acetyl-CoA  (cytosol)
   Genes: bpro:PMF13cell1_03525 or cbn:CbC4_2142 or bpro:PMF13cell1_03518

6. Acetyl Adenylate:Coa Acetyltransferase (rxn33484_c), EC 6.2.1.1
   CoA + Acetyl adenylate ⇌ AMP + Acetyl-CoA + H+  (cytosol)
   Genes: rch:RUM_09930 or mhd:Marky_1817

7. ATP:pyruvate, water phosphotransferase (rxn33266_c), EC 2.7.9.2
   H2O + ATP + Pyruvate → Phosphoenolpyruvate + Phosphate + AMP + 3 H+  (cytosol)
   Genes: fpl:Ferp_0086

8. NTP:pyruvate O2-phosphotransferase (rxn01667_c), EC 2.7.1.40
   NTP + Pyruvate ⇌ NDP + Phosphoenolpyruvate + H+  (cytosol)
   Genes: bpro:PMF13cell1_02783

9. 'malic' enzyme (rxn37872_c), EC 1.1.1.38, 1.1.1.39
   NAD + L-Malate ⇌ NADH + CO2 + Pyruvate  (cytosol)
   Genes: bpro:PMF13cell1_01145 or bpro:PMF13cell1_01951

10. Ppdk (rxn20655_c), EC 2.7.9.1
   ATP + Phosphate + Pyruvate → PPi + AMP + Phosphoenolpyruvate + 2 H+  (cytosol)
   Genes: bpro:PMF13cell1_04808

11. Pyruvate:oxygen 2-oxidoreductase (phosphorylating) (rxn00152_c), EC 1.2.3.3
   O2 + Phosphate + Pyruvate + H+ → Acetylphosphate + CO2 + H2O2  (cytosol)
   Genes: vbs:EGM51_17555

12. Acylphosphatase (rxn34196_c), EC 3.6.1.7
   H2O + Acetylphosphate → Phosphate + Acetate + H+  (cytosol)
   Genes: bpro:PMF13cell1_02170

13. ATP:acetate adenylyltransferase (rxn32413_c), EC 6.2.1.1
   ATP + Acetate → Acetyl adenylate + PPi  (cytosol)
   Genes: rch:RUM_09930 or mhd:Marky_1817

14. L-Lactate Dehydrogenase (Ferricytochrome) (rxn35452_c), EC 1.1.2.3
   2 Cytochrome c3+ + L-Lactate ⇌ Pyruvate + 2 H+ + 2 Cytochrome c2+  (cytosol)
   Genes: spiu:SPICUR_03650

15. Oxaloacetate Carboxy-Lyase (Pyruvate-Forming) (rxn00162_c), EC 1.1.1.38, 1.1.1.40, 4.1.1.112
   Oxaloacetate + H+ → CO2 + Pyruvate  (cytosol)
   Genes: bpro:PMF13cell1_04188